One subsystem of B_fragilis_NCTC9343 (cumbof/muODE), a genome-scale metabolic model of an organism or community that the file does not name: 14 reactions and 7 genes.

reaction | equation | compartment | EC | gene rule | PMID
UDPglucose 4-epimerase | UDP-glucose <=> UDP-galactose | cytosol | 5.1.3.2 | NC_003228_3_1817 or NC_003228_3_2546 | -
UDPglucose:alpha-D-galactose-1-phosphate uridylyltransferase | UDP-glucose + D-Galactose 1-phosphate <=> Glucose-1-phosphate + UDP-galactose | cytosol | 2.7.7.12 | - | -
alpha-D-Glucose 1-phosphate 1,6-phosphomutase | Glucose-1-phosphate <=> D-glucose-6-phosphate | cytosol | 5.4.2.2 | NC_003228_3_1327 | -
alpha-D-glucose 1,6-phosphomutase | Glucose-1-phosphate <=> beta-D-Glucose 6-phosphate | cytosol | 5.4.2.2 | NC_003228_3_1327 | -
UDP-N-acetyl-D-glucosamine 4-epimerase | UDP-N-acetylglucosamine <=> UDP-N-acetyl-D-galactosamine | cytosol | 5.1.3.2 | NC_003228_3_1817 or NC_003228_3_2546 | -
D-Ribose 1,5-phosphomutase | Ribose 1-phosphate <=> ribose-5-phosphate | cytosol | 5.4.2.2 | NC_003228_3_1327 | -
D-glucose 1-epimerase | D-Glucose <=> beta-D-Glucose | cytosol | 5.1.3.3 | NC_003228_3_1563 or NC_003228_3_288 or NC_003228_3_4115 | -
dTDPglucose 4-epimerase | dTDPglucose <=> dTDP-galactose | cytosol | 5.1.3.2 | NC_003228_3_1817 or NC_003228_3_2546 | -
alpha-D-Hexose 1-phosphate 1,6-phosphomutase | alpha-D-Hexose 1-phosphate <=> alpha-D-Hexose 6-phosphate | cytosol | 5.4.2.2 | NC_003228_3_1327 | -
aldose-1-epimerase | beta D-Galactose <=> Galactose | cytosol | 5.1.3.3 | NC_003228_3_1563 or NC_003228_3_288 or NC_003228_3_4115 | -
ATP:D-galactose 1-phosphotransferase | ATP + Galactose => H+ + ADP + D-Galactose 1-phosphate | cytosol | 2.7.1.6 | NC_003228_3_1561 | -
D-Ribose 1,5-phosphomutase | Ribose 1-phosphate <=> alpha-D-Ribose 5-phosphate | cytosol | 5.4.2.2 | NC_003228_3_1327 | -
ATP:D-galactose 1-phosphotransferase | ATP + beta D-Galactose => H+ + ADP + D-Galactose 1-phosphate | cytosol | 2.7.1.6 | NC_003228_3_1561 | -
ATP:D-galactose 1-phosphotransferase | ATP + alpha-D-Galactose => H+ + ADP + D-Galactose 1-phosphate | cytosol | 2.7.1.6 | NC_003228_3_1561 | -

Genes: NC_003228_3_1817, NC_003228_3_2546, NC_003228_3_1327, NC_003228_3_1561, NC_003228_3_1563, NC_003228_3_288, NC_003228_3_4115

Subsystem: D-galactose degradation I (Leloir pathway)